P3_B12 (Mvgnu/glyclact): Glycerophospholipid metabolism
Organism: an organism or community that the file does not name
66 reactions and 6 genes.
The model file names no subsystems; reactions are grouped by the subsystem or pathway that their identifiers have in BiGG, VMH, KEGG or MetaCyc, so a group may be only a fragment of its pathway.

reaction | equation | compartment | EC | gene rule | PMID
2AACLPPEAT161: 2 acyl acyl carrier protein glycerophospho glycerol acyltransferase  n C160 | 2-Acyl-sn-glycero-3-phosphoethanolamine (n-C16:1) + Cis-hexadec-9-enoyl-[acyl-carrier protein] (n-C16:1) -> Acyl carrier protein + Phosphatidylethanolamine (dihexadec-9enoyl, n-C16:1) | cytosol | - | - | -
2AGPGAT140: 2-acyl-glycerophospho-glycerol acyltransferase (n-C14:0) | 2-Acyl-sn-glycero-3-phosphoglycerol (n-C14:0) + ATP + Tetradecanoate (n-C14:0) -> AMP + Phosphatidylglycerol (ditetradecanoyl, n-C14:0) + Diphosphate | cytosol | - | - | -
2AGPGAT160: 2-acyl-glycerophospho-glycerol acyltransferase (n-C16:0) | 2-Acyl-sn-glycero-3-phosphoglycerol (n-C16:0) + ATP + Hexadecanoate (n-C16:0) -> AMP + Phosphatidylglycerol (dihexadecanoyl, n-C16:0) + Diphosphate | cytosol | - | - | -
2AGPGAT180: 2-acyl-glycerophospho-glycerol acyltransferase (n-C18:0) | 2-Acyl-sn-glycero-3-phosphoglycerol (n-C18:0) + ATP + Octadecanoate (n-C18:0) -> AMP + Phosphatidylglycerol (dioctadecanoyl, n-C18:0) + Diphosphate | cytosol | - | - | -
2AGPGAT181: 2-acyl-glycerophospho-glycerol acyltransferase (n-C18:1) | 2-Acyl-sn-glycero-3-phosphoglycerol (n-C18:1) + ATP + Octadecenoate (n-C18:1) -> AMP + Phosphatidylglycerol (dioctadec-11-enoyl, n-C18:1) + Diphosphate | cytosol | - | - | -
ACPPAT120: Acyl-(acyl carrier protein):phosphate acyltransferase (C12:0) | Dodecanoyl-ACP (n-C12:0ACP) + H+ + Phosphate -> Acyl carrier protein + Dodecanoly-phosphate (n-C12:0) | cytosol | - | FGFGBCHD_01357 | -
APG3PAT120: Acyl-phosphate:glycerol-3-phosphate acyltransferase (C12:0) | Dodecanoly-phosphate (n-C12:0) + Glycerol 3-phosphate -> 1-dodecanoyl-sn-glycerol 3-phosphate + H+ + Phosphate | cytosol | - | - | -
AGPAT120: 1-tetradecanoyl-sn-glycerol 3-phosphate O-acyltransferase (n-C12:0) | 1-dodecanoyl-sn-glycerol 3-phosphate + Dodecanoyl-ACP (n-C12:0ACP) -> Acyl carrier protein + 1,2-didodecanoyl-sn-glycerol 3-phosphate | cytosol | 2.3.1.51 | - | -
DASYN120: CDP-diacylglycerol synthetase (n-C12:0) | CTP + H+ + 1,2-didodecanoyl-sn-glycerol 3-phosphate -> CDP-1,2-didodecanoylglycerol + Diphosphate | cytosol | 2.7.7.41 | FGFGBCHD_01602 | -
PSSA120: Phosphatidylserine syntase (n-C12:0) | CDP-1,2-didodecanoylglycerol + L-Serine -> CMP + H+ + Phosphatidylserine (didodecanoyl, n-C12:0) | cytosol | 2.7.8.8 | - | -
PSD120: Phosphatidylserine decarboxylase (n-C12:0) | H+ + Phosphatidylserine (didodecanoyl, n-C12:0) -> CO2 + Phosphatidylethanolamine (didodecanoyl, n-C12:0) | cytosol | 4.1.1.65 | - | -
ACPPAT141: Acyl-(acyl carrier protein):phosphate acyltransferase (C14:1) | H+ + Phosphate + Cis-tetradec-7-enoyl-[acyl-carrier protein] (n-C14:1) -> Acyl carrier protein + Tetradecanoyl-phosphate (n-C14:1) | cytosol | - | FGFGBCHD_01357 | -
APH141: Acylphosphatase (C14:1) | H2O + Tetradecanoyl-phosphate (n-C14:1) -> 2 H+ + Phosphate + Tetradecenoate (n-C14:1) | cytosol | - | - | -
2AGPEAT141: 2-acyl-glycerophospho-ethanolamine acyltransferase (n-C14:1) | 2-Acyl-sn-glycero-3-phosphoethanolamine (n-C14:1) + ATP + Tetradecenoate (n-C14:1) -> AMP + Phosphatidylethanolamine (ditetradec-7-enoyl, n-C14:1) + Diphosphate | cytosol | - | - | -
2AGPGAT141: 2-acyl-glycerophospho-glycerol acyltransferase (n-C14:1) | 2-Acyl-sn-glycero-3-phosphoglycerol (n-C14:1) + ATP + Tetradecenoate (n-C14:1) -> AMP + Phosphatidylglycerol (ditetradec-7-enoyl, n-C14:1) + Diphosphate | cytosol | - | - | -
ACPPAT161: Acyl-(acyl carrier protein):phosphate acyltransferase (C16:1) | H+ + Cis-hexadec-9-enoyl-[acyl-carrier protein] (n-C16:1) + Phosphate -> Acyl carrier protein + Hexadecanoyl-phosphate (n-C16:1) | cytosol | - | FGFGBCHD_01357 | -
APH161: Acylphosphatase (C16:1) | H2O + Hexadecanoyl-phosphate (n-C16:1) -> 2 H+ + Hexadecenoate (n-C16:1) + Phosphate | cytosol | - | - | -
2AGPGAT161: 2-acyl-glycerophospho-glycerol acyltransferase (n-C16:1) | 2-Acyl-sn-glycero-3-phosphoglycerol (n-C16:1) + ATP + Hexadecenoate (n-C16:1) -> AMP + Phosphatidylglycerol (dihexadec-9-enoyl, n-C16:1) + Diphosphate | cytosol | - | - | -
DAGK140: Diacylglycerol kinase (n-C14:0) | 1,2-Diacyl-sn-glycerol (ditetradecanoyl, n-C14:0) + ATP -> ADP + H+ + 1,2-ditetradecanoyl-sn-glycerol 3-phosphate | cytosol | - | - | -
DASYN140: CDP-diacylglycerol synthetase (n-C14:0) | CTP + H+ + 1,2-ditetradecanoyl-sn-glycerol 3-phosphate -> CDP-1,2-ditetradecanoylglycerol + Diphosphate | cytosol | 2.7.7.41 | FGFGBCHD_01602 | -
CDAPPA140: CDP-Diacylglycerol pyrophostatase (n-C14:0) | CDP-1,2-ditetradecanoylglycerol + H2O -> CMP + 2 H+ + 1,2-ditetradecanoyl-sn-glycerol 3-phosphate | cytosol | 3.6.1.26 | - | -
DAGK160: Diacylglycerol kinase (n-C16:0) | 1,2-Diacyl-sn-glycerol (dihexadecanoyl, n-C16:0) + ATP -> ADP + H+ + 1,2-dihexadecanoyl-sn-glycerol 3-phosphate | cytosol | 2.7.1.107 | - | -
DASYN160: CDP-diacylglycerol synthetase (n-C16:0) | CTP + H+ + 1,2-dihexadecanoyl-sn-glycerol 3-phosphate -> CDP-1,2-dihexadecanoylglycerol + Diphosphate | cytosol | 2.7.7.41 | FGFGBCHD_01602 | -
CDPPT160 | CDP-1,2-dihexadecanoylglycerol + Myo-Inositol -> CMP + H+ + Phosphatidyl 1D myo inositol | cytosol | - | - | -
DAGK180: Diacylglycerol kinase (n-C18:0) | 1,2-Diacyl-sn-glycerol (dioctadecanoyl, n-C18:0) + ATP -> ADP + H+ + 1,2-dioctadecanoyl-sn-glycerol 3-phosphate | cytosol | - | - | -
DASYN180: CDP-diacylglycerol synthetase (n-C18:0) | CTP + H+ + 1,2-dioctadecanoyl-sn-glycerol 3-phosphate -> CDP-1,2-dioctadecanoylglycerol + Diphosphate | cytosol | 2.7.7.41 | FGFGBCHD_01602 | -
CDAPPA180: CDP-Diacylglycerol pyrophostatase (n-C18:0) | CDP-1,2-dioctadecanoylglycerol + H2O -> CMP + 2 H+ + 1,2-dioctadecanoyl-sn-glycerol 3-phosphate | cytosol | 3.6.1.26 | - | -
DAGK181: Diacylglycerol kinase (n-C18:1) | 1,2-Diacyl-sn-glycerol (dioctadec-11-enoyl, n-C18:1) + ATP -> ADP + H+ + 1,2-dioctadec-11-enoyl-sn-glycerol 3-phosphate | cytosol | - | - | -
DASYN181: CDP-diacylglycerol synthetase (n-C18:1) | CTP + H+ + 1,2-dioctadec-11-enoyl-sn-glycerol 3-phosphate -> CDP-1,2-dioctadec-11-enoylglycerol + Diphosphate | cytosol | 2.7.7.41 | FGFGBCHD_01602 | -
CDAPPA181: CDP-Diacylglycerol pyrophostatase (n-C18:1) | CDP-1,2-dioctadec-11-enoylglycerol + H2O -> CMP + 2 H+ + 1,2-dioctadec-11-enoyl-sn-glycerol 3-phosphate | cytosol | 3.6.1.26 | - | -
GPDDA1: Glycerophosphodiester phosphodiesterase (Glycerophosphocholine) | Sn-Glycero-3-phosphocholine + H2O -> Choline + Glycerol 3-phosphate + H+ | cytosol | 3.1.4.2, 3.1.4.46 | FGFGBCHD_00048 or FGFGBCHD_01753 | -
G3PAT120: Glycerol-3-phosphate acyltransferase (C12:0) | Dodecanoyl-ACP (n-C12:0ACP) + Glycerol 3-phosphate -> 1-dodecanoyl-sn-glycerol 3-phosphate + Acyl carrier protein | cytosol | 2.3.1.15 | FGFGBCHD_01357 | -
G3PAT141: Glycerol-3-phosphate acyltransferase (C14:1) | Glycerol 3-phosphate + Cis-tetradec-7-enoyl-[acyl-carrier protein] (n-C14:1) -> 1-tetradec-7-enoyl-sn-glycerol 3-phosphate + Acyl carrier protein | cytosol | 2.3.1.15 | FGFGBCHD_01357 | -
AGPAT141: 1-tetradec-7-enoyl-sn-glycerol 3-phosphate O-acyltransferase (n-C14:1) | 1-tetradec-7-enoyl-sn-glycerol 3-phosphate + Cis-tetradec-7-enoyl-[acyl-carrier protein] (n-C14:1) -> Acyl carrier protein + 1,2-ditetradec-7-enoyl-sn-glycerol 3-phosphate | cytosol | 2.3.1.51 | - | -
G3PAT161: Glycerol-3-phosphate acyltransferase (C16:1) | Glycerol 3-phosphate + Cis-hexadec-9-enoyl-[acyl-carrier protein] (n-C16:1) -> 1-hexadec-9-enoyl-sn-glycerol 3-phosphate + Acyl carrier protein | cytosol | 2.3.1.15 | FGFGBCHD_01357 | -
AGPAT161: 1-hexadec-7-enoyl-sn-glycerol 3-phosphate O-acyltransferase (n-C16:1) | 1-hexadec-9-enoyl-sn-glycerol 3-phosphate + Cis-hexadec-9-enoyl-[acyl-carrier protein] (n-C16:1) -> Acyl carrier protein + 1,2-dihexadec-9-enoyl-sn-glycerol 3-phosphate | cytosol | 2.3.1.51 | - | -
DASYN161: CDP-diacylglycerol synthetase (n-C16:1) | CTP + H+ + 1,2-dihexadec-9-enoyl-sn-glycerol 3-phosphate -> CDP-1,2-dihexadec-9-enoylglycerol + Diphosphate | cytosol | 2.7.7.41 | FGFGBCHD_01602 | -
CDAPPA161: CDP-Diacylglycerol pyrophostatase (n-C16:1) | CDP-1,2-dihexadec-9-enoylglycerol + H2O -> CMP + 2 H+ + 1,2-dihexadec-9-enoyl-sn-glycerol 3-phosphate | cytosol | 3.6.1.26 | - | -
G3PD1ir: Glycerol 3 phosphate dehydrogenase  NAD | Dihydroxyacetone phosphate + H+ + NADH <-> Glycerol 3-phosphate + NAD+ | cytosol | 1.1.1.8, 1.1.1.94 | FGFGBCHD_01168 | -
G3PD4: Glycerol 3 phosphate dehydrogenase  menaquinone 7 | Glycerol 3-phosphate + Menaquinone 7 -> Dihydroxyacetone phosphate + Menaquinol 7 | cytosol | - | FGFGBCHD_01271 | -
GPDDA2: Glycerophosphodiester phosphodiesterase (Glycerophosphoethanolamine) | Sn-Glycero-3-phosphoethanolamine + H2O -> Ethanolamine + Glycerol 3-phosphate + H+ | cytosol | 3.1.4.2, 3.1.4.46 | FGFGBCHD_00048 or FGFGBCHD_01753 | -
GPDDA3: Glycerophosphodiester phosphodiesterase (Glycerophosphoserine) | Glycerophosphoserine + H2O -> Glycerol 3-phosphate + H+ + L-Serine | cytosol | 3.1.4.46 | FGFGBCHD_00048 or FGFGBCHD_01753 | -
GPDDA4: Glycerophosphodiester phosphodiesterase (Glycerophosphoglycerol) | Glycerophosphoglycerol + H2O -> Glycerol 3-phosphate + Glycerol + H+ | cytosol | 3.1.4.46 | FGFGBCHD_00048 or FGFGBCHD_01753 | -
GPDDA5: Glycerophosphodiester phosphodiesterase (Glycerophosphoinositol) | Sn-Glycero-3-phospho-1-inositol + H2O -> Glycerol 3-phosphate + H+ + Myo-Inositol | cytosol | 3.1.4.44 | FGFGBCHD_00048 or FGFGBCHD_01753 | -
LPLIPAL2A120: Lysophospholipase L2 (2-acylglycerophosphotidate, n-C12:0) | 2-dodecanoyl-sn-glycerol 3-phosphate + H2O -> Dodecanoate (n-C12:0) + Glycerol 3-phosphate + 2 H+ | cytosol | 3.1.1.5 | - | -
2AGPGAT120: 2-acyl-glycerophospho-glycerol acyltransferase (n-C12:0) | 2-Acyl-sn-glycero-3-phosphoglycerol (n-C12:0) + ATP + Dodecanoate (n-C12:0) -> AMP + Phosphatidylglycerol (didodecanoyl, n-C12:0) + Diphosphate | cytosol | - | - | -
LPLIPAL2A141: Lysophospholipase L2 (2-acylglycerophosphotidate, n-C14:1) | 2-tetradec-7-enoyl-sn-glycerol 3-phosphate + H2O -> Glycerol 3-phosphate + 2 H+ + Tetradecenoate (n-C14:1) | cytosol | 3.1.1.5 | - | -
PAPA140pp: Phosphatidate phosphatase (periplasmic, n-C14:0) | H2O + 1,2-ditetradecanoyl-sn-glycerol 3-phosphate -> 1,2-Diacyl-sn-glycerol (ditetradecanoyl, n-C14:0) + Phosphate | periplasm | - | - | -
PAPA160pp: Phosphatidate phosphatase (periplasmic, n-C16:0) | H2O + 1,2-dihexadecanoyl-sn-glycerol 3-phosphate -> 1,2-Diacyl-sn-glycerol (dihexadecanoyl, n-C16:0) + Phosphate | periplasm | 3.1.3.4 | - | -
PAPA180pp: Phosphatidate phosphatase (periplasmic, n-C18:0) | H2O + 1,2-dioctadecanoyl-sn-glycerol 3-phosphate -> 1,2-Diacyl-sn-glycerol (dioctadecanoyl, n-C18:0) + Phosphate | periplasm | - | - | -
PAPA181pp: Phosphatidate phosphatase (periplasmic, n-C18:1) | H2O + 1,2-dioctadec-11-enoyl-sn-glycerol 3-phosphate -> 1,2-Diacyl-sn-glycerol (dioctadec-11-enoyl, n-C18:1) + Phosphate | periplasm | - | - | -
PLIPA1A120pp: Phospholipase A1 (phosphatidate, n-C12:0) (periplasm) | H2O + 1,2-didodecanoyl-sn-glycerol 3-phosphate -> 2-dodecanoyl-sn-glycerol 3-phosphate + Dodecanoate (n-C12:0) | periplasm | 3.1.1.32 | - | -
PLIPA1A141pp: Phospholipase A1 (phosphatidate, n-C14:1) (periplasm) | H2O + 1,2-ditetradec-7-enoyl-sn-glycerol 3-phosphate -> 2-tetradec-7-enoyl-sn-glycerol 3-phosphate + Tetradecenoate (n-C14:1) | periplasm | 3.1.1.32 | - | -
PLIPA1E141pp: Phospholipase A1 (phosphatidylethanolamine, n-C14:1) (periplasm) | H2O + Phosphatidylethanolamine (ditetradec-7-enoyl, n-C14:1) -> 2-Acyl-sn-glycero-3-phosphoethanolamine (n-C14:1) + H+ + Tetradecenoate (n-C14:1) | periplasm | - | - | -
PLIPA1E161pp: Phospholipase A1 (phosphatidylethanolamine, n-C16:1) (periplasm) | H2O + Phosphatidylethanolamine (dihexadec-9enoyl, n-C16:1) -> 2-Acyl-sn-glycero-3-phosphoethanolamine (n-C16:1) + H+ + Hexadecenoate (n-C16:1) | periplasm | - | - | -
PLIPA1G120pp: Phospholipase A1 (phosphatidylglycerol, n-C12:0) (periplasm) | H2O + Phosphatidylglycerol (didodecanoyl, n-C12:0) -> 2-Acyl-sn-glycero-3-phosphoglycerol (n-C12:0) + Dodecanoate (n-C12:0) + H+ | periplasm | - | - | -
PLIPA1G140pp: Phospholipase A1 (phosphatidylglycerol, n-C14:0) (periplasm) | H2O + Phosphatidylglycerol (ditetradecanoyl, n-C14:0) -> 2-Acyl-sn-glycero-3-phosphoglycerol (n-C14:0) + H+ + Tetradecanoate (n-C14:0) | periplasm | - | - | -
PLIPA1G141pp: Phospholipase A1 (phosphatidylglycerol, n-C14:1) (periplasm) | H2O + Phosphatidylglycerol (ditetradec-7-enoyl, n-C14:1) -> 2-Acyl-sn-glycero-3-phosphoglycerol (n-C14:1) + H+ + Tetradecenoate (n-C14:1) | periplasm | - | - | -
PLIPA1G160pp: Phospholipase A1 (phosphatidylglycerol, n-C16:0) (periplasm) | H2O + Phosphatidylglycerol (dihexadecanoyl, n-C16:0) -> 2-Acyl-sn-glycero-3-phosphoglycerol (n-C16:0) + H+ + Hexadecanoate (n-C16:0) | periplasm | - | - | -
PLIPA1G161pp: Phospholipase A1 (phosphatidylglycerol, n-C16:1) (periplasm) | H2O + Phosphatidylglycerol (dihexadec-9-enoyl, n-C16:1) -> 2-Acyl-sn-glycero-3-phosphoglycerol (n-C16:1) + H+ + Hexadecenoate (n-C16:1) | periplasm | - | - | -
PLIPA1G180pp: Phospholipase A1 (phosphatidylglycerol, n-C18:0) (periplasm) | H2O + Phosphatidylglycerol (dioctadecanoyl, n-C18:0) -> 2-Acyl-sn-glycero-3-phosphoglycerol (n-C18:0) + H+ + Octadecanoate (n-C18:0) | periplasm | - | - | -
PLIPA1G181pp: Phospholipase A1 (phosphatidylglycerol, n-C18:1) (periplasm) | H2O + Phosphatidylglycerol (dioctadec-11-enoyl, n-C18:1) -> 2-Acyl-sn-glycero-3-phosphoglycerol (n-C18:1) + H+ + Octadecenoate (n-C18:1) | periplasm | - | - | -
PLIPA2A161pp: Phospholipase A2 (phosphatidate, n-C16:1) (periplasm) | H2O + 1,2-dihexadec-9-enoyl-sn-glycerol 3-phosphate -> 1-hexadec-9-enoyl-sn-glycerol 3-phosphate + H+ + Hexadecenoate (n-C16:1) | periplasm | - | - | -
LPLIPAL1A161pp: Lysophospholipase L1 (2-acylglycerophosphotidate, n-C16:1) (periplasm) | 1-hexadec-9-enoyl-sn-glycerol 3-phosphate + H2O -> Glycerol 3-phosphate + H+ + Hexadecenoate (n-C16:1) | periplasm | - | - | -
PLIPA2E120pp: Phospholipase A2 (phosphatidylethanolamine, n-C12:0) (periplasm) | H2O + Phosphatidylethanolamine (didodecanoyl, n-C12:0) -> 1-Acyl-sn-glycero-3-phosphoethanolamine (n-C12:0) + Dodecanoate (n-C12:0) + H+ | periplasm | - | - | -
LPLIPAL1E120pp: Lysophospholipase L1 (2-acylglycerophosphoethanolamine, n-C12:0) (periplasm) | 1-Acyl-sn-glycero-3-phosphoethanolamine (n-C12:0) + H2O -> Dodecanoate (n-C12:0) + Sn-Glycero-3-phosphoethanolamine + H+ | periplasm | - | - | -

Genes: FGFGBCHD_01357, FGFGBCHD_01602, FGFGBCHD_01168, FGFGBCHD_01271, FGFGBCHD_00048, FGFGBCHD_01753